Xylan Metabolism in an organism or community that the file does not name
Subsystem of SRR9222356.asm1 (Gibbons-Lab/2021_microbiome_course_data), a genome-scale metabolic model of an organism or community that the file does not name. It holds 4 reactions and 1 gene.
The model file names no subsystems; reactions are grouped by the subsystem or pathway that their identifiers have in BiGG, VMH, KEGG or MetaCyc, so a group may be only a fragment of its pathway.

reaction | equation | compartment | EC | gene rule | PMID
GLCURS1: Alpha-glucuronidase, de-branching xylan | H2O + Xylan (4 backbone units, 1 glcur side chain) ⇌ D-Glucuronate + Xylotetraose | cytosol | - | - | -
XYLOS1: Exo-xylosidase | 3 H2O + Xylotetraose ⇌ 4 D-Xylose | cytosol | - | k79_119_146 | -
XYLOS2: Exo-xylosidase | 2 H2O + Xylotriose ⇌ 3 D-Xylose | cytosol | - | k79_119_146 | -
XYLOS3: Exo-xylosidase | H2O + Xylobiose ⇌ 2 D-Xylose | cytosol | - | k79_119_146 | -